Path2Models BMID000000141720: Reactions with no subsystem (part 4 of 6)
Organism: Pseudoalteromonas atlantica (strain T6c / ATCC BAA-1087)
839 reactions and 592 genes.

reaction | equation | compartment | EC | gene rule | PMID
R07465 | 2-iminoacetate + C15815 + L-tyrosine zwitterion ⇌ 4-methyl-5-(2-phosphonatooxyethyl)thiazole(2-) | intracellular | - | Patl_1934 | -
MNXR24802_i | 2-iminoacetate + 1-deoxy-D-xylulose 5-phosphate(2-) + a thiocarboxy-adenylated-[ThiS-Protein] ⇌ a ThiS sulfur-carrier protein + 2 H2O + (R,Z)- 2-(2-carboxy-4-methylthiazol-5(2H)-ylidene)ethyl phosphate | intracellular | 2.8.1.10 | MetaCyc_GHGT_1969_MONOMER | -
MNXR24017_i | diphosphate(3-) + a carboxy-adenylated-[ThiS sulfur-carrier protein] ⇌ a ThiS sulfur-carrier protein + ATP | intracellular | 2.7.7.73 | - | -
MNXR62641_i | 2 H(+) + 2-Methyl-4-amino-5-hydroxymethylpyrimidine diphosphate + (R,Z)- 2-(2-carboxy-4-methylthiazol-5(2H)-ylidene)ethyl phosphate ⇌ diphosphate(3-) + CO(2) + thiamine(1+) monophosphate(2-) | intracellular | 2.5.1.3 | MetaCyc_GHGT_1970_MONOMER | -
MNXR63219_i | H(+) + a 2(R)-hydroperoxy fatty acid ⇌ CO(2) + H2O + fatty aldehyde | intracellular | - | - | -
MNXR64148_i | H2O + fatty aldehyde + NAD(+) ⇌ 2 H(+) + NADH(2-) + a straight chain 2,3,4-saturated fatty acid | intracellular | 1.2.1.- | - | -
MNXR23949_i | H(+) + NADH(2-) + a trans hex-2-enoyl-[acp] ⇌ a hexanoyl-[acp] + NAD(+) | intracellular | 1.3.1.9 | - | -
MNXR63793_i | H(+) + a hexanoyl-[acp] + malonyl-CoA ⇌ CoA + CO(2) + a 3-oxo-octanoyl-[acp] | intracellular | 2.3.1.41 | MetaCyc_GHGT_3452_MONOMER or MetaCyc_GHGT_3851_MONOMER or MetaCyc_GHGT_2159_MONOMER or MetaCyc_GHGT_3366_MONOMER | -
MNXR19607_i | 2 H(+) + a [2-oxoglutarate dehydrogenase E2 protein] N6-lipoyl-L-lysine + 2-oxoglutarate ⇌ a [2-oxoglutarate dehydrogenase E2 protein] N6-S-succinyldihydrolipoyl-L-lysine + CO(2) | intracellular | 1.2.4.2 | MetaCyc_GHGT_1832_MONOMER | -
MNXR63852_i | H(+) + a [2-oxoglutarate dehydrogenase E2 protein] N6-dihydrolipoyl-L-lysine + succinyl-CoA ⇌ CoA + a [2-oxoglutarate dehydrogenase E2 protein] N6-S-succinyldihydrolipoyl-L-lysine | intracellular | 2.3.1.61 | MetaCyc_GHGT_3420_MONOMER | -
MNXR20389_i | glycine + a [glycine-cleavage complex H protein] N6-lipoyl-L-lysine ⇌ a [glycine-cleavage complex H protein] N6-aminomethyldihydrolipoyl-L-lysine + CO(2) | intracellular | 1.4.4.2 | MetaCyc_GHGT_3662_MONOMER | -
MNXR64061_i | H(+) + 2-carboxyl-cerotoyl-CoA ⇌ hexacosanoyl-CoA + CO(2) | intracellular | 6.4.1.3 | MetaCyc_GHGT_1293_MONOMER or MetaCyc_GHGT_2984_MONOMER | -
MNXR62060_i | CO(2) + succinate(2-) + peptide-3-hydroxy-L-aspartate ⇌ a [protein]-L-aspartate + 2-oxoglutarate + dioxygen | intracellular | 1.14.11.16 | MetaCyc_GHGT_1849_MONOMER | -
phytanoyl-CoA, 2-oxoglutarate:oxygen oxidoreductase (2-hydroxylating) | CO(2) + succinate(2-) + 2-hydroxyphytanoyl-CoA(4-) ⇌ 2-oxoglutarate + dioxygen + phytanoyl-CoA(4-) | intracellular | 1.14.11.18 | MetaCyc_GHGT_1713_MONOMER or MetaCyc_GHGT_1956_MONOMER or MetaCyc_GHGT_1996_MONOMER or MetaCyc_GHGT_3844_MONOMER | -
MNXR64142_i | CO(2) + succinate(2-) + a 2-hydroxy-3-methyl-branched 2,3,4-saturated fatty acyl-CoA ⇌ 2-oxoglutarate + dioxygen + a 3-methyl-branched 2,3,4-saturated fatty acyl-CoA | intracellular | 1.14.11.- | MetaCyc_GHGT_1713_MONOMER or MetaCyc_GHGT_1956_MONOMER or MetaCyc_GHGT_1996_MONOMER or MetaCyc_GHGT_3844_MONOMER | -
MNXR3068_i | D-threo-isocitrate(3-) + NAD(+) ⇌ NADH(2-) + CO(2) + 2-oxoglutarate | intracellular | 1.1.1.286, 1.1.1.41 | MetaCyc_GHGT_3266_MONOMER | -
3-methyl-2-oxobutanoate:NAD+ oxidoreductase (CoA-mehtylpropanoylating) | CoA + 3-methyl-2-oxobutanoate + NAD(+) ⇌ NADH(2-) + CO(2) + isobutyryl-CoA | intracellular | 1.2.1.25 | MetaCyc_GHGT_2072_MONOMER | -
4-(phosphonooxy)threonine:NAD oxidoreductase | NADH(2-) + 3-ammonio-2-oxopropyl phosphate(1-) + CO(2) ⇌ 4-(phosphonooxy)-L-threonine + NAD(+) | intracellular | 1.1.1.262 | MetaCyc_GHGT_3489_MONOMER | -
MNXR24001_i | H2O + NAD(+) + 3-dimethylsulfoniopropionaldehyde ⇌ 2 H(+) + NADH(2-) + S,S-dimethyl-beta-propiothetin | intracellular | 1.2.1.3 | MetaCyc_GHGT_1907_MONOMER | -
MNXR22555_i | H2O + D-glyceraldehyde 3-phosphate + NAD(+) ⇌ 2 H(+) + NADH(2-) + 3-phospho-D-glycerate | intracellular | 1.2.1.3 | MetaCyc_GHGT_1907_MONOMER | -
MNXR37719_i | 5,6,7,8-tetrahydrobiopterin + NAD(+) ⇌ H(+) + NADH(2-) + 7,8-dihydrobiopterin | intracellular | 1.5.1.- | - | -
MNXR37718_i | 4a-hydroxytetrahydrobiopterin ⇌ H2O + 7,8-dihydrobiopterin | intracellular | 4.2.1.96 | MetaCyc_GHGT_1722_MONOMER | -
MNXR62414_i | 2 H(+) + NADH(2-) + (2-trans-6-trans)-farnesoate ⇌ (2E,6E)-farnesal + H2O + NAD(+) | intracellular | 1.2.1.3 | MetaCyc_GHGT_1907_MONOMER | -
MNXR20704_i | H2O + octanal + NAD(+) ⇌ 2 H(+) + NADH(2-) + octanoate | intracellular | 1.2.1.3 | MetaCyc_GHGT_662_MONOMER or MetaCyc_GHGT_911_MONOMER or MetaCyc_GHGT_1535_MONOMER or MetaCyc_GHGT_1945_MONOMER or MetaCyc_GHGT_3921_MONOMER or MetaCyc_GHGT_1907_MONOMER | -
MNXR22349_i | NADH(2-) + H2O ⇌ (6R)-6beta-hydroxy-1,4,5,6-tetrahydronicotinamide adenine dinucleotide | intracellular | - | - | -
MNXR4977_i | H(+) + NADH(2-) + D-tagaturonate ⇌ D-altronate + NAD(+) | intracellular | 1.1.1.58 | - | -
Secondary_alcohol:NAD+ oxidoreductase | H(+) + NADH(2-) + ketone ⇌ a secondary alcohol + NAD(+) | intracellular | 1.1.1.1, 1.1.1.- | MetaCyc_GHGT_1386_MONOMER or MetaCyc_GHGT_1434_MONOMER or MetaCyc_GHGT_1467_MONOMER or MetaCyc_GHGT_1704_MONOMER or MetaCyc_GHGT_1847_MONOMER or MetaCyc_GHGT_2202_MONOMER or MetaCyc_GHGT_2344_MONOMER or MetaCyc_GHGT_2431_MONOMER or MetaCyc_GHGT_2689_MONOMER or MetaCyc_GHGT_2691_MONOMER or MetaCyc_GHGT_2811_MONOMER or MetaCyc_GHGT_2906_MONOMER or MetaCyc_GHGT_3017_MONOMER or MetaCyc_GHGT_3831_MONOMER or MetaCyc_GHGT_3835_MONOMER or MetaCyc_GHGT_3971_MONOMER | -
MNXR22320_i | H(+) + NADH(2-) + 3,24-dioxocholest-4-en-26-oyl-CoA ⇌ NAD(+) + 24-hydroxy-3-oxocholest-4-en-26-oyl-CoA | intracellular | 1.1.1.35 | MetaCyc_GHGT_1950_MONOMER or MetaCyc_GHGT_207_MONOMER or MetaCyc_GHGT_1694_MONOMER or MetaCyc_GHGT_2358_MONOMER | -
MNXR22319_i | H2O + 3-oxocholest-4,24-dien-26-oyl-CoA ⇌ 24-hydroxy-3-oxocholest-4-en-26-oyl-CoA | intracellular | 4.2.1.- | - | -
MNXR61444_i | H(+) + NADH(2-) + 3-oxo-fatty acyl-CoA(4-) ⇌ a (3S)-3-hydroxyacyl-CoA + NAD(+) | intracellular | 1.1.1.211, 1.1.1.35 | MetaCyc_GHGT_1950_MONOMER or MetaCyc_GHGT_207_MONOMER or MetaCyc_GHGT_1694_MONOMER or MetaCyc_GHGT_2358_MONOMER | -
MNXR20333_i | H2O + a trans-2-enoyl-CoA ⇌ a (3S)-3-hydroxyacyl-CoA | intracellular | 4.2.1.17, 4.2.1.74 | MetaCyc_GHGT_324_MONOMER or MetaCyc_GHGT_965_MONOMER or MetaCyc_GHGT_1399_MONOMER or MetaCyc_GHGT_1491_MONOMER or MetaCyc_GHGT_2804_MONOMER or MetaCyc_GHGT_2985_MONOMER or MetaCyc_GHGT_3884_MONOMER or MetaCyc_GHGT_599_MONOMER | -
MNXR20609_i | a (3R)-3-hydroxyacyl-CoA ⇌ a (3S)-3-hydroxyacyl-CoA | intracellular | 5.1.2.3 | MetaCyc_GHGT_207_MONOMER | -
MNXR22345_i | H(+) + NADH(2-) + 3-[(3aS,4S,5R,7aS)-5-hydroxy-7a-methyl-1-oxo-octahydro-1H-inden-4-yl]-3-oxopropanoyl-CoA ⇌ NAD(+) + 3-[(3aS,4S,5R,7aS)-5-hydroxy-7a-methyl-1-oxo-octahydro-1H-inden-4-yl]-3-hydroxypropanoyl-CoA | intracellular | 1.1.1.35 | MetaCyc_GHGT_1950_MONOMER or MetaCyc_GHGT_207_MONOMER or MetaCyc_GHGT_1694_MONOMER or MetaCyc_GHGT_2358_MONOMER | -
MNXR22344_i | H2O + (2E)-3-[(3aS,4S,5R,7aS)-5-hydroxy-7a-methyl-1-oxo-octahydro-1H-inden-4-yl]prop-2-enoyl-CoA ⇌ 3-[(3aS,4S,5R,7aS)-5-hydroxy-7a-methyl-1-oxo-octahydro-1H-inden-4-yl]-3-hydroxypropanoyl-CoA | intracellular | 4.2.1.- | - | -
MNXR335_i | H(+) + NADH(2-) + L-ribulose ⇌ NAD(+) + L-arabinitol | intracellular | 1.1.1.13 | MetaCyc_GHGT_3652_MONOMER | -
MNXR62610_i | H(+) + NADH(2-) + 3-oxodecanoyl-CoA ⇌ (S)-3-hydroxydecanoyl-CoA + NAD(+) | intracellular | 1.1.1.35 | MetaCyc_GHGT_1950_MONOMER | -
MNXR62629_i | H(+) + NADH(2-) + 3-oxohexanoyl-CoA ⇌ (S)-3-hydroxyhexanoyl-CoA + NAD(+) | intracellular | 1.1.1.35 | MetaCyc_GHGT_1950_MONOMER | -
MNXR21331_i | H(+) + NADH(2-) + 4-hydroxybenzoyl-acetyl-CoA ⇌ 3-(4-hydroxyphenyl)-3-hydroxy-propionyl-CoA + NAD(+) | intracellular | 1.1.1.35 | MetaCyc_GHGT_1950_MONOMER or MetaCyc_GHGT_207_MONOMER or MetaCyc_GHGT_1694_MONOMER or MetaCyc_GHGT_2358_MONOMER | -
MNXR21330_i | H2O + 4-coumaroyl-CoA ⇌ 3-(4-hydroxyphenyl)-3-hydroxy-propionyl-CoA | intracellular | 4.2.1.17 | MetaCyc_GHGT_324_MONOMER or MetaCyc_GHGT_965_MONOMER or MetaCyc_GHGT_1399_MONOMER or MetaCyc_GHGT_1491_MONOMER or MetaCyc_GHGT_2804_MONOMER or MetaCyc_GHGT_2985_MONOMER or MetaCyc_GHGT_3884_MONOMER or MetaCyc_GHGT_599_MONOMER | -
MNXR62429_i | H(+) + NADH(2-) + acetoacetyl-CoA ⇌ (S)-3-hydroxybutanoyl-CoA(4-) + NAD(+) | intracellular | 1.1.1.35 | MetaCyc_GHGT_1950_MONOMER | -
MNXR23934_i | H(+) + NADH(2-) + a trans-octadec-2-enoyl-[acp] ⇌ a stearoyl-[acp] + NAD(+) | intracellular | 1.3.1.9 | - | -
MNXR64215_i | H2O + 2 NAD(+) + UDP-N-acetyl-alpha-D-mannosamine ⇌ 3 H(+) + 2 NADH(2-) + UDP-N-acetyl-beta-D-mannosaminouronate | intracellular | 1.1.1.- | MetaCyc_GHGT_3269_MONOMER | -
MNXR56888_i | H(+) + UDP + beta-D-ManNAcA-(1->4)-alpha-D-GlcNAc-1-diphospho-ditrans,octacis-undecaprenol ⇌ N-acetyl-D-glucosaminyldiphospho-ditrans,octacis-undecaprenol + UDP-N-acetyl-beta-D-mannosaminouronate | intracellular | 2.4.1.180 | - | -
UDP-N-acetyl-D-glucosamine:undecaprenyl-phosphate N-acetyl-D-glucosamine phosphotransferase | UDP-N-acetyl-alpha-D-glucosamine(2-) + ditrans,octacis-undecaprenyl phosphate ⇌ N-acetyl-D-glucosaminyldiphospho-ditrans,octacis-undecaprenol + UMP(2-) | intracellular | 2.7.8.33 | MetaCyc_GHGT_3312_MONOMER | -
MNXR37391_i | ditrans,octacis-undecaprenyl phosphate + UDP-N-acetylmuramoyl-L-alanyl-γ-D-glutamyl-L-lysyl-D-alanine ⇌ N-acetylmuramoyl-L-alanyl-γ-D-glutamyl-L-lysyl- D-alanyl-diphosphoundecaprenol + UMP(2-) | intracellular | 2.7.8.13 | MetaCyc_GHGT_3593_MONOMER | -
MNXR62354_i | H(+) + N-acetylmuramoyl-L-alanyl-D-glutamyl-L-lysyl-D-alanine-diphosphoundecaprenyl-N-acetylglucosamine + UDP ⇌ N-acetylmuramoyl-L-alanyl-γ-D-glutamyl-L-lysyl- D-alanyl-diphosphoundecaprenol + UDP-N-acetyl-alpha-D-glucosamine(2-) | intracellular | 2.4.1.227 | MetaCyc_GHGT_3590_MONOMER | -
MNXR62270_i | H(+) + N-acetylglucosamine--N-acetylmuramyl-(pentapeptide) pyrophosphoryl-decaprenol + UDP ⇌ N-acetylmuramoyl-pentapeptide-diphospho-decaprenol + UDP-N-acetyl-alpha-D-glucosamine(2-) | intracellular | 2.4.1.227 | MetaCyc_GHGT_3590_MONOMER | -
MNXR62269_i | UDP-N-acetylmuramoyl-L-alanyl-D-glutamyl-6-carboxy-L-lysyl-D-alanyl-D-alanine + trans,octacis-decaprenyl phosphate ⇌ N-acetylmuramoyl-pentapeptide-diphospho-decaprenol + UMP(2-) | intracellular | 2.7.8.- | MetaCyc_GHGT_3593_MONOMER | -
MNXR36198_i | UDP-N-acetylmuramoyl-L-alanyl-gamma-D-glutamyl-L-lysyl-D-alanyl-D-alanine(3-) + ditrans,octacis-undecaprenyl phosphate ⇌ undecaprenyldiphosphonato-N-acetylmuramoyl-L-alanyl-D-gamma-glutamyl-L-lysyl-D-alanyl-D-alanine + UMP(2-) | intracellular | 2.7.8.13 | MetaCyc_GHGT_3593_MONOMER | -
RXN-14025 | UMP(2-) + H2O ⇌ uridine + phosphate | intracellular | - | MetaCyc_GHGT_3637_MONOMER | -
MNXR6175_i | H2O + uridine ⇌ uracil + aldehydo-D-ribose | intracellular | 3.2.2.3 | MetaCyc_GHGT_3577_MONOMER | -
MNXR5507_i | H2O + cytidine ⇌ aldehydo-D-ribose + cytosine | intracellular | 3.2.2.- | - | -
MNXR24172_i | H2O + guanosine ⇌ aldehydo-D-ribose + guanine | intracellular | 3.2.2.1 | - | -
MNXR24255_i | beta-D-ribose ⇌ aldehydo-D-ribose | intracellular | - | - | -
MNXR20082_i | H2O + adenosine ⇌ adenine + aldehydo-D-ribose | intracellular | 3.2.2.7 | MetaCyc_GHGT_3577_MONOMER | -
MNXR22786_i | H(+) + ribose-1-arsenate + dihydrolipoate ⇌ lipoate + aldehydo-D-ribose + arsenite(1-) | intracellular | - | MetaCyc_GHGT_2530_MONOMER | -
MNXR24120_i | 2 H(+) + an epoxyqueuosine34 in tRNA + adenine + L-methionine zwitterion ⇌ a 7-aminomethyl-7-deazaguanosine34 in tRNA + S-adenosyl-L-methionine | intracellular | 2.4.99.17 | MetaCyc_GHGT_1249_MONOMER | -
MNXR63854_i | 7-ammoniomethyl-7-deazaguanine + a guanine34 in tRNA ⇌ a 7-aminomethyl-7-deazaguanosine34 in tRNA + guanine | intracellular | 2.4.2.29 | MetaCyc_GHGT_1250_MONOMER | -
MNXR62085_i | H(+) + queuine + a guanine34 in tRNA ⇌ guanine + queuosine at position 34 of a tRNA | intracellular | 2.4.2.29 | MetaCyc_GHGT_1250_MONOMER | -
MNXR49556_i | an epoxyqueuosine34 in tRNA ⇌ queuosine at position 34 of a tRNA | intracellular | - | MetaCyc_GHGT_4044_MONOMER | -
MNXR4115_i | H(+) + precorrin-3A(7-) + S-adenosyl-L-homocysteine ⇌ S-adenosyl-L-methionine + precorrin-2(7-) | intracellular | 2.1.1.130 | - | -
MNXR63613_i | 4 H(+) + cobalt-precorrin-2 ⇌ precorrin-2(7-) + Co(2+) | intracellular | 4.99.1.3 | - | -
MNXR9219_i | 2 H(+) + S-adenosyl-L-methionine + cobalt-precorrin-7 ⇌ CO(2) + S-adenosyl-L-homocysteine + cobalt-precorrin-8x | intracellular | 2.1.1.196 | - | -
MNXR37818_i | cobalt-precorrin-8x ⇌ cobyrinate | intracellular | - | - | -
MNXR9218_i | 2 H(+) + S-adenosyl-L-homocysteine + cobalt-precorrin-6A ⇌ S-adenosyl-L-methionine + cobalt-precorrin-5B | intracellular | 2.1.1.195 | - | -
MNXR9226_i | H2O + cobalt-precorrin-5A ⇌ H(+) + cobalt-precorrin-5B + acetaldehyde | intracellular | 3.7.1.12 | - | -
MNXR19333_i | nitroethane + dioxygen ⇌ nitrite + acetaldehyde + MNXM9214_i | intracellular | 1.13.12.16 | MetaCyc_GHGT_322_MONOMER or MetaCyc_GHGT_937_MONOMER or MetaCyc_GHGT_2759_MONOMER | -
MNXR1047_i | 2 H2O + acetaldehyde ⇌ hydrogen peroxide + ethanol | intracellular | 1.11.1.6 | MetaCyc_GHGT_493_MONOMER or MetaCyc_GHGT_780_MONOMER or MetaCyc_GHGT_1127_MONOMER or MetaCyc_GHGT_2010_MONOMER | -
MNXR23435_i | ethanol + phosphate ⇌ ethyl phosphate(2-) + H2O | intracellular | 3.1.3.1 | MetaCyc_GHGT_2754_MONOMER or MetaCyc_GHGT_1238_MONOMER | -
MNXR61976_i | H2O + 2 ferricytochrome c + hydroxylamine ⇌ 5 H(+) + nitrite + 2 a reduced c-type cytochrome | intracellular | 1.7.2.- | - | -
MNXR63084_i | a reduced c-type cytochrome + an oxidized cytochrome c554 ⇌ a reduced cytochrome c554 + ferricytochrome c | intracellular | - | - | -
MNXR61914_i | 2 H2O + 4 ferricytochrome c ⇌ 4 a reduced c-type cytochrome + dioxygen | intracellular | 1.9.3.1 | MetaCyc_GHGT_1314_MONOMER or MetaCyc_GHGT_1315_MONOMER or MetaCyc_GHGT_2070_MONOMER or MetaCyc_GHGT_2105_MONOMER or MetaCyc_GHGT_2108_MONOMER or MetaCyc_GHGT_4325_MONOMER or MetaCyc_GHGT_1313_MONOMER or MetaCyc_GHGT_4327_MONOMER | -
MNXR22215_i | 2 Fe(2+) + 2 dioxygen ⇌ 2 Fe(3+) + 2 superoxide | intracellular | - | - | -
MNXR62621_i | H(+) + Fe(2+) + hydrogen peroxide ⇌ Fe(3+) + H2O + hydroxyl | intracellular | - | - | -
MNXR62372_i | H(+) + 8-oxo-dGTP ⇌ dGTP(3-) + hydroxyl | intracellular | - | - | -
MNXR62371_i | H(+) + 8-oxo-GTP ⇌ GTP + hydroxyl | intracellular | - | - | -
superoxide:superoxide oxidoreductase | 2 H(+) + 2 superoxide ⇌ hydrogen peroxide + dioxygen | intracellular | 1.15.1.1 | MetaCyc_GHGT_1424_MONOMER | -
RCH2NH2:oxygen oxidoreductase(deaminating)(flavin-containing) | H2O + dioxygen + an alkylamine ⇌ H(+) + NH4(+) + hydrogen peroxide + aldehyde | intracellular | 1.4.3.10, 1.4.3.12, 1.4.3.21, 1.4.3.22, 1.4.3.4, 1.4.3.5, 1.4.3.8 | MetaCyc_GHGT_1992_MONOMER | -
MNXR37222_i | 4 H(+) + H2O + 4 porphobilinogen(1-) ⇌ 4 H(+) + 4 NH4(+) + hydroxymethylbilane | intracellular | 2.5.1.61 | MetaCyc_GHGT_349_MONOMER | -
MNXR32575_i | H2O + uroporphyrinogen III(8-) ⇌ hydroxymethylbilane | intracellular | 4.2.1.75 | MetaCyc_GHGT_348_MONOMER | -
N-carbamoyl-L-amino acid amidohydrolase | CO(2) + NH4(+) + an L-amino acid ⇌ N-carbamoyl-L-amino acid + H2O | intracellular | 3.5.1.87 | MetaCyc_GHGT_2086_MONOMER | -
MNXR21397_i | H(+) + diphosphate(3-) + N-acetylmuramoyl-L-alanyl-D-isoglutaminyl-N-(β-D-asparaginyl)-L-lysyl-D-alanyl-D-alanine-diphosphoundecaprenyl-N-acetylglucosamine + AMP ⇌ N-acetylmuramoyl-L-alanyl-D-isoglutaminyl-N-(β-D-asparatyl)-L-lysyl-D-alanyl-D-alanine-diphosphoundecaprenyl-N-acetylglucosamine + NH4(+) + ATP | intracellular | 6.3.1.- | MetaCyc_GHGT_1216_MONOMER | -
RXN-13907 | L-phenylalanine + 10-formyltetrahydrofolate(2-) + dioxygen ⇌ L-tyrosine zwitterion + 10-formyltetrahydrofolate-4a-carbinolamine: C20H21N7O8 | intracellular | - | MetaCyc_GHGT_3061_MONOMER | -
L-phenylalanine,tetrahydrobiopterin:oxygen oxidoreductase(4-hydroxylating) | 5,6,7,8-tetrahydrobiopterin + dioxygen + L-phenylalanine ⇌ 4a-hydroxytetrahydrobiopterin + L-tyrosine zwitterion | intracellular | 1.14.16.1 | MetaCyc_GHGT_3061_MONOMER | -
MNXR57578_i | 2 H(+) + 2-iminoacetate + 5'-deoxyadenosine + L-methionine zwitterion + 4-methylphenol + an oxidized electron acceptor ⇌ S-adenosyl-L-methionine + AH2 + L-tyrosine zwitterion | intracellular | 4.1.99.19 | - | -
MNXR63946_i | H(+) + H2O + (Z)-3-aminoacrylate + an oxidized electron acceptor ⇌ AH2 + (Z)-3-aminoperacrylic acid | intracellular | - | - | -
(R)-2-hydroxy-acid:acceptor 2-oxidoreductase | pyruvate + AH2 ⇌ (R)-lactate + an oxidized electron acceptor | intracellular | 1.1.99.6 | MetaCyc_GHGT_1476_MONOMER or MetaCyc_GHGT_2123_MONOMER or MetaCyc_GHGT_3433_MONOMER | -
MNXR49244_i | pyruvate + an electron-transfer-related quinol ⇌ an electron-transfer-related quinone + (R)-lactate | intracellular | 1.1.5.- | - | -
MNXR37817_i | S-adenosyl-L-homocysteine + cobalt-precorrin-5A ⇌ S-adenosyl-L-methionine + cobalt-precorrin-4 | intracellular | 2.1.1.133 | - | -
MNXR37816_i | H(+) + S-adenosyl-L-methionine + cobalt-precorrin-3 ⇌ S-adenosyl-L-homocysteine + cobalt-precorrin-4 | intracellular | 2.1.1.131 | - | -
MNXR37815_i | H(+) + S-adenosyl-L-homocysteine + cobalt-precorrin-3 ⇌ S-adenosyl-L-methionine + cobalt-precorrin-2 | intracellular | 2.1.1.151 | - | -
MNXR62408_i | H(+) + 2-O-methylguanosine2251 in 23S rRNA + S-adenosyl-L-homocysteine ⇌ guanosine2251 in 23S rRNA + S-adenosyl-L-methionine | intracellular | 2.1.1.185 | MetaCyc_GHGT_1010_MONOMER | -
MNXR57397_i | H(+) + N1-methylguanine745 in 23S rRNA + S-adenosyl-L-homocysteine ⇌ guanine745 in 23S rRNA + S-adenosyl-L-methionine | intracellular | 2.1.1.187 | MetaCyc_GHGT_3450_MONOMER | -
MNXR19361_i | H(+) + S-adenosyl-L-homocysteine + a protein L-β-isoaspartate α-methyl ester ⇌ S-adenosyl-L-methionine + a [protein]-L-β-isoaspartate | intracellular | 2.1.1.77 | MetaCyc_GHGT_3933_MONOMER | -
MNXR35271_i | H(+) + S-adenosyl-L-homocysteine + ubiquinol-9 ⇌ S-adenosyl-L-methionine + 3-demethylubiquinol-9 | intracellular | 2.1.1.64 | MetaCyc_GHGT_2517_MONOMER | -
MNXR49698_i | S-adenosyl-L-homocysteine + a methylated methyl acceptor ⇌ S-adenosyl-L-methionine + a demethylated methyl acceptor | intracellular | 2.1.1.- | - | -
(S)-2-Hydroxy-acid:oxygen 2-oxidoreductase | hydrogen peroxide + a 2-oxocarboxylate ⇌ a (2S)-2-hydroxycarboxylate + dioxygen | intracellular | 1.1.3.15 | MetaCyc_GHGT_2311_MONOMER | -
MNXR21085_i | H(+) + 2-hydroxy-5-carboxymuconate-6-semialdehyde ⇌ 3,4-dihydroxybenzoate + dioxygen | intracellular | - | - | -
MNXR62694_i | H(+) + NADH(2-) + dioxygen + 3-oxocholest-4-en-26-ol ⇌ 3-oxocholest-4-en-26-al + 2 H2O + NAD(+) | intracellular | 1.1.1.- | - | -
MNXR62693_i | 4 H(+) + NADH(2-) + 3-oxocholest-4-en-26-oate ⇌ 3-oxocholest-4-en-26-al + H2O + NAD(+) | intracellular | 1.2.1.- | - | -
MNXR23091_i | 2 H2O + L-1-piperideine-6-carboxylate + NAD(+) ⇌ H(+) + NADH(2-) + L-2-aminoadipate | intracellular | 1.2.1.- | MetaCyc_GHGT_159_MONOMER | -
MNXR22348_i | NADH(2-) + H2O ⇌ (6S)-6beta-hydroxy-1,4,5,6-tetrahydronicotinamide adenine dinucleotide | intracellular | - | - | -
Dihydrolipoamide:NAD+ oxidoreductase | H(+) + NADH(2-) + lipoamide ⇌ (R)-dihydrolipoamide + NAD(+) | intracellular | 1.8.1.4 | MetaCyc_GHGT_3421_MONOMER | -
MNXR61473_i | H(+) + NADH(2-) + a [lipoyl-carrier protein] N6-lipoyl-L-lysine ⇌ a [lipoyl-carrier protein] N6-dihydrolipoyl-L-lysine + NAD(+) | intracellular | 1.8.1.4 | MetaCyc_GHGT_3421_MONOMER | -
MNXR22918_i | H(+) + NADH(2-) + an [apo BCAA dehydrogenase E2 protein] N6-lipoyl-L-lysine ⇌ an [apo BCAA dehydrogenase E2 protein] N6-dihydrolipoyl-L-lysine + NAD(+) | intracellular | 1.8.1.4 | - | -
MNXR19382_i | isobutyryl-CoA + an [apo BCAA dehydrogenase E2 protein] N6-dihydrolipoyl-L-lysine ⇌ an [apo BCAA dehydrogenase E2 protein] N6-S-[2-methylpropanoyl]dihydrolipoyl-L-lysine + CoA | intracellular | 2.3.1.168 | - | -
MNXR61463_i | H(+) + 3-methyl-2-oxobutanoate + an [apo BCAA dehydrogenase E2 protein] N6-lipoyl-L-lysine ⇌ an [apo BCAA dehydrogenase E2 protein] N6-S-[2-methylpropanoyl]dihydrolipoyl-L-lysine + CO(2) | intracellular | 1.2.4.4 | MetaCyc_GHGT_2071_MONOMER | -
MNXR62231_i | 2-Hydroxymuconate semialdehyde + CO(2) ⇌ H(+) + H(+) + 2-hydroxy-5-carboxymuconate-6-semialdehyde | intracellular | - | - | -
MNXR63796_i | H(+) + a dodecanoyl-[acp] + malonyl-CoA ⇌ CoA + CO(2) + a 3-oxo-myristoyl-[acp] | intracellular | 2.3.1.41 | MetaCyc_GHGT_3452_MONOMER or MetaCyc_GHGT_3851_MONOMER or MetaCyc_GHGT_2159_MONOMER or MetaCyc_GHGT_3366_MONOMER | -
MNXR64033_i | a cis-delta7-C26:1-[acp] + a malonyl-[acp] ⇌ a cis-delta9-3-oxo-C28:1-[acp] + CO(2) + holo-[acyl-carrier protein] | intracellular | 2.3.1.41 | MetaCyc_GHGT_3452_MONOMER or MetaCyc_GHGT_3851_MONOMER | -
R03758 | 2 H(+) + L-2-amino-3-oxobutanoate ⇌ ammonioacetone + CO(2) | intracellular | 1.1.1.103 | - | -
MNXR22917_i | H(+) + NADH(2-) + a [2-oxoglutarate dehydrogenase E2 protein] N6-lipoyl-L-lysine ⇌ a [2-oxoglutarate dehydrogenase E2 protein] N6-dihydrolipoyl-L-lysine + NAD(+) | intracellular | 1.8.1.4 | - | -
MNXR11285_i | H(+) + NADH(2-) + 17alpha-hydroxypregn-5-ene-3,20-dione ⇌ 17alpha-hydroxypregnenolone + NAD(+) | intracellular | 1.1.1.145 | MetaCyc_GHGT_2476_MONOMER | -
MNXR22367_i | H(+) + NADH(2-) + 3-oxo-24-ethyl-cholest-5-ene ⇌ sitosterol + NAD(+) | intracellular | 1.1.1.145 | MetaCyc_GHGT_2476_MONOMER | -
MNXR22309_i | H(+) + NADH(2-) + cholest-5-en-3-one ⇌ cholesterol + NAD(+) | intracellular | 1.1.1.145 | MetaCyc_GHGT_2476_MONOMER | -
MNXR19173_i | H(+) + NADH(2-) + a 3-oxo-δ5-steroid ⇌ a 3β-hydroxy-δ5-steroid + NAD(+) | intracellular | 1.1.1.145 | MetaCyc_GHGT_2476_MONOMER | -
MNXR24684_i | H(+) + NADH(2-) + pregn-5-ene-3,20-dione ⇌ pregnenolone + NAD(+) | intracellular | 1.1.1.145 | MetaCyc_GHGT_2476_MONOMER | -
MNXR62675_i | H(+) + NADH(2-) + propanoyl-CoA ⇌ CoA + NAD(+) + propanal | intracellular | 1.2.1.- | - | -
MNXR21503_i | H(+) + NADH(2-) + 3-dehydrocholate ⇌ isocholate + NAD(+) | intracellular | - | MetaCyc_GHGT_2476_MONOMER | -
MNXR22364_i | 2 H(+) + NADH(2-) + 3-oxo-24-ethyl-cholest-4-en-26-oate ⇌ 3-oxo-24-ethyl-26-al-cholest-4-ene + H2O + NAD(+) | intracellular | 1.2.1.- | - | -
MNXR22365_i | H(+) + NADH(2-) + 3-oxo-24-ethyl-26-al-cholest-4-ene ⇌ 3-oxo-24-ethyl-26-hydroxy-cholest-4-ene + NAD(+) | intracellular | 1.1.1.- | - | -
MNXR22366_i | H(+) + NADH(2-) + 3-oxo-24-ethyl-cholest-4-ene + dioxygen ⇌ 3-oxo-24-ethyl-26-hydroxy-cholest-4-ene + H2O + NAD(+) | intracellular | 1.14.13.- | - | -
MNXR37188_i | H(+) + NADH(2-) + keto-D-fructuronate ⇌ D-mannonate + NAD(+) | intracellular | 1.1.1.57 | MetaCyc_GHGT_3721_MONOMER | -
alkane,reduced-flavoprotein:oxygen oxidoreductase (RH-hydroxylating) | H2O + an oxidized flavoprotein + a primary alcohol ⇌ a reduced flavoprotein + A + dioxygen | intracellular | 1.14.14.1 | MetaCyc_GHGT_2342_MONOMER | -
MNXR61712_i | an N-acetyl-β-D-hexosaminide + H2O ⇌ an N-acetyl-β-D-hexosamine + A | intracellular | 3.2.1.52 | MetaCyc_GHGT_1748_MONOMER | -
MNXR22261_i | H(+) + 2-iminoacetate + hydrogen peroxide ⇌ glycine + dioxygen | intracellular | 1.4.3.19 | - | -
MNXR36124_i | S-alkyl-L-cysteine + glycine ⇌ a [Cys-Gly]-S-conjugate + H2O | intracellular | 3.4.11.2 | MetaCyc_GHGT_2031_MONOMER | -
MNXR63160_i | H2O + 4-hydroxy-2-nonenal-[Cys-Gly] conjugate ⇌ glycine + 4-hydroxy-2-nonenal-[L-Cys] conjugate | intracellular | 3.4.11.2 | - | -
MNXR20883_i | H(+) + 6-chloro-2-hydroxy-4-carboxymuconate-6-semialdehyde ⇌ dioxygen + 5-chloroprotocatechuate | intracellular | 1.13.11.8 | MetaCyc_GHGT_3957_MONOMER or MetaCyc_GHGT_3958_MONOMER | -
MNXR24137_i | uracil + an AP(apurinic or apyrimidinic) site created by glycosylic bond cleavage ⇌ a DNA with uracil | intracellular | 3.2.2.27 | MetaCyc_GHGT_3649_MONOMER | -
MNXR62024_i | H(+) + isobutyryl-CoA + FAD ⇌ H(+) + FADH2 + methylacrylyl-CoA | intracellular | 1.3.8.- | MetaCyc_GHGT_2983_MONOMER | -
MNXR62029_i | H2O + methylacrylyl-CoA ⇌ 3-hydroxy-2-methylpropanoyl-CoA(4-) | intracellular | 4.2.1.17 | MetaCyc_GHGT_324_MONOMER or MetaCyc_GHGT_965_MONOMER or MetaCyc_GHGT_1399_MONOMER or MetaCyc_GHGT_1491_MONOMER or MetaCyc_GHGT_2804_MONOMER or MetaCyc_GHGT_2985_MONOMER or MetaCyc_GHGT_3884_MONOMER or MetaCyc_GHGT_599_MONOMER | -
3-Hydroxy-2-methylpropanoyl-CoA hydrolase | H(+) + CoA + 3-hydroxy-2-isobutyrate ⇌ 3-hydroxy-2-methylpropanoyl-CoA(4-) + H2O | intracellular | 3.1.2.4 | MetaCyc_GHGT_965_MONOMER | -
MNXR63196_i | 2 H(+) + diphosphate(3-) + AMP + a [tRNAIle2]-2-lysidine34 ⇌ a [tRNAIle2]-cytidine34 + ATP + L-lysinium(1+) | intracellular | 6.3.4.19 | MetaCyc_GHGT_1288_MONOMER | -
MNXR24218_i | L-lysinium(1+) ⇌ (R)-β-lysine | intracellular | 5.4.3.- | MetaCyc_GHGT_452_MONOMER | -
MNXR22359_i | diphosphate(3-) + AMP + 3,24-dioxocholest-4-en-26-oyl-CoA ⇌ CoA + ATP + 3,24-dioxo-cholest-4-en-26-oate | intracellular | 6.2.1.- | - | -
MNXR62686_i | 2 H(+) + propanoyl-CoA + 3,24-dioxo-cholest-4-en-26-oate ⇌ 3-oxo-24-(isopropanoyl)-cholest-4,24-dien-26-oyl-CoA + H2O | intracellular | 3.1.2.- | - | -
MNXR20784_i | H(+) + canavaninosuccinate + diphosphate(3-) + AMP ⇌ O-ureidohomoserine + ATP + L-aspartate(1-) | intracellular | 6.3.4.5 | MetaCyc_GHGT_994_MONOMER | -